One subsystem of B_longum_NCC2705 (cumbof/muODE), a genome-scale metabolic model of an organism or community that the file does not name: 4 reactions and 4 genes.

1. L-Glutamate:ammonia ligase (ADP-forming), EC 6.3.1.2
   ATP + L-Glutamate + NH3 → H+ + ADP + Phosphate + L-Glutamine  (cytosol)
   Genes: NC_004307_2_142 or NC_004307_2_772
   KEGG R00253; MetaNetX MNXR100024

2. L-Aspartate ammonia-lyase, EC 3.5.1.38, 3.5.1.2
   L-Aspartate → NH3 + Fumarate  (cytosol)
   Genes: NC_004307_2_139 or NC_004307_2_1061
   KEGG R00490; MetaNetX MNXR96099

3. glutamine synthetase, putative, EC 6.3.1.2
   ATP + NH3 + Undecaprenyl-diphospho-N-acetylmuramoyl-(N-acetylglucosamine)-L-alanyl-D-glutamyl-L-lysyl-D-alanyl-D-alanine → H+ + ADP + Phosphate + Undecaprenyl-diphospho-N-acetylmuramoyl-(N-acetylglucosamine)-L-alanyl-D-glutaminyl-L-lysyl-D-alanyl-D-alanine  (cytosol)
   Genes: NC_004307_2_142 or NC_004307_2_772

4. glutamine synthetase, putative, EC 6.3.1.2
   ATP + NH3 + Undecaprenyl-diphospho-N-acetylmuramoyl--N-acetylglucosamine-L-ala-D-glu-meso-2-6-diaminopimeloyl-D-ala-D-ala → H+ + ADP + Phosphate + Undecaprenyl-diphospho-N-acetylmuramoyl-(N-acetylglucosamine)-L-alanyl-D-glutaminyl-meso-2,6-diaminopimeloyl-D-alanyl-D-alanine  (cytosol)
   Genes: NC_004307_2_142 or NC_004307_2_772

Genes: NC_004307_2_142, NC_004307_2_772, NC_004307_2_139, NC_004307_2_1061

Subsystem: L-aspartate degradation II (aerobic)